Naphthalene degradation - Cronobacter malonaticus CMCC45402
KEGG pathway csi00626
Organism: Cronobacter malonaticus CMCC45402 (Prokaryotes > Bacteria > Enterobacteria > Cronobacter)
The steps and any description are KEGG's general ones. This genome's genes are matched to them by orthology.
Class: Metabolism > Xenobiotics biodegradation and metabolism

## Reactions
  1-Hydroxymethylnaphthalene => 1-Naphthaldehyde. 1-Hydroxymethylnaphthalene + NAD+ <=> 1-Naphthaldehyde + NADH + H+ (R06917, EC 1.1.1.1). Catalysed by S-(hydroxymethyl)glutathione dehydrogenase / alcohol dehydrogenase: P262_02712; acetaldehyde dehydrogenase / alcohol dehydrogenase: P262_02527; alcohol dehydrogenase, propanol-preferring: P262_02670; alcohol dehydrogenase: P262_00143.
  (2-Naphthyl)methanol => 2-Naphthaldehyde. (2-Naphthyl)methanol + NAD+ <=> 2-Naphthaldehyde + NADH + H+ (R06927, EC 1.1.1.1). Catalysed by S-(hydroxymethyl)glutathione dehydrogenase / alcohol dehydrogenase: P262_02712; acetaldehyde dehydrogenase / alcohol dehydrogenase: P262_02527; alcohol dehydrogenase, propanol-preferring: P262_02670; alcohol dehydrogenase: P262_00143.
